A KEGG organism pathway
Organism: Cellulomonas sp. ES6 (Prokaryotes > Bacteria > Actinomycetota > Cellulomonas)
Projected from a reference pathway through KEGG orthologs, so not all of it need apply to this organism.
Only part of this genome's gene assignments is listed here.

Genes:
* P9841_16255: glutamate decarboxylase [K01580; EC 4.1.1.15]
* P9841_00565: branched-chain amino acid transport system ATP-binding protein [K01995]
* P9841_00560: branched-chain amino acid transport system ATP-binding protein [K01996]
* P9841_00575: branched-chain amino acid transport system permease protein [K01997]
* P9841_00570: branched-chain amino acid transport system permease protein [K01998]
* P9841_00550: branched-chain amino acid transport system substrate-binding protein [K01999]
* secA (P9841_17170): preprotein translocase subunit SecA [K03070; EC 7.4.2.8]
* secE (P9841_08590): preprotein translocase subunit SecE [K03073]
* secG (P9841_01975): preprotein translocase subunit SecG [K03075]
* secY (P9841_15470): preprotein translocase subunit SecY [K03076]
* ffh (P9841_18010): signal recognition particle subunit SRP54 [K03106; EC 3.6.5.4]
* ftsY (P9841_17990): fused signal recognition particle receptor [K03110]
* yajC (P9841_00825): preprotein translocase subunit YajC [K03210]
* yidC (P9841_10105): YidC/Oxa1 family membrane protein insertase [K03217]
* yidC (P9841_11050): YidC/Oxa1 family membrane protein insertase [K03217]
* ribD (P9841_01145): diaminohydroxyphosphoribosylaminopyrimidine deaminase / 5-amino-6-(5-phosphoribosylamino)uracil reductase [K11752; EC 3.5.4.26, 1.1.1.193]
* P9841_14260: oligopeptide transport system substrate-binding protein [K15580]
* P9841_14250: oligopeptide transport system permease protein [K15581]
* P9841_14245: oligopeptide transport system permease protein [K15582]

Name of this pathway: Quorum sensing - Cellulomonas sp. ES6
KEGG pathway cele02024
Class: Cellular Processes > Cellular community - prokaryotes
